One subsystem of ModelinRefCondition_ade (SystemsBioinformatics/cbmpy), a genome-scale metabolic model of an organism or community that the file does not name: 5 reactions.
The model file names no subsystems; reactions are grouped by the subsystem or pathway that their identifiers have in BiGG, VMH, KEGG or MetaCyc, so a group may be only a fragment of its pathway.

reaction | equation | compartment | EC | gene rule | PMID
ferredoxin-nitrate reductase | 2 H+ + 2 Reduced ferredoxin + Nitrate -> H2O + 2 Oxidized ferredoxin + Nitric acid | cytosol | 1.7.7.2 | - | -
Ferredoxin-Nitrite Reductase | 8 H+ + 6 Reduced ferredoxin + Nitric acid -> 2 H2O + Ammonium + 6 Oxidized ferredoxin | cytosol | 1.7.7.1 | - | -
Cyanate aminohydrolase | 3 H+ + Bicarbonate + Cyanate -> 2 CO2 + Ammonium | cytosol | 4.2.1.104 | - | -
L-glutamate_ferredoxin oxidoreductase | 2 H+ + 2-Oxoglutarate + L-Glutamine + 2 Reduced ferredoxin -> 2 L-Glutamate + 2 Oxidized ferredoxin | cytosol | 1.4.7.1 | - | -
glycine cleavage system, cytosol | Nicotinamide adenine dinucleotide - reduced + CO2 + Ammonium + 5,10-Methylenetetrahydrofolate -> Nicotinamide adenine dinucleotide + 5,6,7,8-Tetrahydrofolate + Glycine | cytosol | 1.4.4.2, 1.8.1.4, 2.1.2.10 | - | -

Subsystem: Nitrogen metabolism